# Cardiolipin Biosynthesis CL(14:0/14:1(11Z)/16:1(9Z)/18:0) (PW008378)

Organism: Saccharomyces cerevisiae S288C
Source: YMDB

## Reactions of these enzymes among the pathway's metabolites
1. PA(14:0/14:1(11Z)) + Hydrogen Ion + Cytidine triphosphate => Pyrophosphate + CDP-DG(14:0/14:1(11Z)); enzyme: Phosphatidate cytidylyltransferase (CDS1), Phosphatidate cytidylyltransferase, mitochondrial (TAM41)
2. CDP-DG(14:0/14:1(11Z)) + Glycerol 3-phosphate => PGP(16:0/16:0) + Hydrogen Ion + Cytidine monophosphate; enzyme: CDP-diacylglycerol--glycerol-3-phosphate 3-phosphatidyltransferase (PGS1)
3. PGP(16:0/16:0) + water => phosphate + PG(16:0/16:0); enzyme: Phosphatidylglycerophosphatase GEP4, mitochondrial (GEP4)
4. PG(16:0/16:0) + CDP-DG(16:1(9Z)/18:0) => Cytidine monophosphate + Hydrogen Ion + CL(14:0/14:1(11Z)/16:1(9Z)/18:0); enzyme: Cardiolipin synthase (CRD1)
5. CL(14:0/14:1(11Z)/16:1(9Z)/18:0) => 1-MLCL(0:0/16:0/16:0/16:0); enzyme: Cld1p (N1P9W4)
6. 2-MLCL(16:0/16:0/16:0/0:0) => CL(14:0/14:1(11Z)/16:1(9Z)/18:0); enzyme: Taz1p (N1NWI7)

## Proteins
Probable 1-acyl-sn-glycerol-3-phosphate acyltransferase (SLC1, YDL052C, P33333); Glycerol-3-phosphate O-acyltransferase 1 (GPT1, YBL011W, P32784); Glycerol-3-phosphate O-acyltransferase 2 (GPT2, YKR067W, P36148); Lysophospholipid acyltransferase (ALE1, YOR175C, Q08548); CDP-diacylglycerol--glycerol-3-phosphate 3-phosphatidyltransferase (PGS1, YCL004W, P25578); Phosphatidate cytidylyltransferase (CDS1, YBR029C, P38221); Cardiolipin synthase (CRD1, YDL142C, Q07560); Lipase 5 (TGL5, YOR081C, Q12043); Lipase 4 (TGL4, YKR089C, P36165); Phosphatidylglycerophosphatase GEP4, mitochondrial (GEP4, YHR100C, P38812); Taz1p (N1NWI7); Cld1p (N1P9W4); Mitochondrial distribution and morphology protein 35 (MDM35, YKL053C-A, O60200); Mitochondrial distribution and morphology protein 10 (MDM10, YAL010C, P18409); Maintenance of mitochondrial morphology protein 1 (MMM1, YLL006W, P41800); Mitochondrial distribution and morphology protein 34 (MDM34, YGL219C, P53083); Phosphatidate cytidylyltransferase, mitochondrial (TAM41, YGR046W, P53230); Protein UPS1, mitochondrial (UPS1, YLR193C, Q05776); Lysophosphatidic acid:oleoyl-CoA acyltransferase 1 (LOA1, YPR139C, Q06508); Mitochondrial distribution and morphology protein 12 (MDM12, YOL009C, Q92328)

## Metabolites
Coenzyme A; Glycerol 3-phosphate; Pyrophosphate; LPA(16:0/0:0); Cytidine triphosphate; Palmityl-CoA; Dihydroxyacetone phosphate; Cytidine monophosphate; NADPH; NADP; hexadec-2-enoyl-CoA; palmitoyl-CoA; hydron; water; phosphate; PA(16:0/16:1(9Z)); CL(14:0/14:1(11Z)/16:1(9Z)/18:0); 1-MLCL(0:0/16:0/16:0/16:0); 2-MLCL(16:0/16:0/16:0/0:0); CDP-DG(14:0/14:1(11Z)); CDP-DG(16:1(9Z)/18:0); PA(14:0/14:1(11Z)); PGP(16:0/16:0); PG(16:0/16:0); Glycerone phosphate